iYali4_corr (SysBioChalmers/Yarrowia_Multifactor): Pentose and glucuronate interconversions
Organism: Yarrowia lipolytica CLIB122
11 reactions and 14 genes.

reaction | equation | compartment | EC | gene rule | PMID
205: arabinose reductase | H+_p+1[cy] + NADPH[cy] + L-arabinose[cy] => NADP(+)[cy] + L-arabinitol[cy] | several | - | YALI0D07634g | -
321: D-arabinose 1-dehydrogenase (NADP) | NADP(+)[cy] + D-arabinose[cy] => H+_p+1[cy] + NADPH[cy] + D-arabinono-1,4-lactone[cy] | several | - | YALI0A15906g or YALI0B07117g or YALI0B21780g or YALI0C09119g or YALI0C13508g or YALI0D04092g or YALI0E18348g or YALI0F06974g | - Closed in the default model.
1093: xylose reductase | H+_p+1[cy] + NADPH[cy] + D-xylose[cy] => NADP(+)[cy] + xylitol[cy] | several | - | YALI0D07634g | -
1092: xylitol dehydrogenase (D-xyulose-forming) | NAD[cy] + xylitol[cy] => H+_p+1[cy] + NADH[cy] + D-xylulose[cy] | several | - | YALI0E12463g | -
iYL0478: UDP-glucose:NAD+ 6-oxidoreductase | UDP-D-glucose[cy] + H2O[cy] + 2 NAD[cy] <=> 3 H+_p+1[cy] + 2 NADH[cy] + UDP-D-glucuronate[cy] | several | - | YALI0D02321g | -
yli0040: erythrose reductase | H+_p+1[cy] + NADH[cy] + erythrose[cy] <=> NAD[cy] + erythritol[cy] | several | - | - | -
320: D-arabinose 1-dehydrogenase (NAD) | NAD[cy] + D-arabinose[cy] => H+_p+1[cy] + NADH[cy] + D-arabinono-1,4-lactone[cy] | several | - | YALI0F30811g | - Closed in the default model.
yli0042: arabinitol dehydrogenase | H+_p+1[cy] + NADH[cy] + D-xylulose[cy] <=> NAD[cy] + D-arabinitol[cy] | several | - | - | -
319: D-arabinono-1,4-lactone oxidase | oxygen[cy] + D-arabinono-1,4-lactone[cy] <=> hydrogen peroxide[cy] + dehydro-D-arabinono-1,4-lactone[cy] | several | - | YALI0A21263g | -
1094: xylulokinase | ATP[cy] + D-xylulose[cy] => H+_p+1[cy] + ADP[cy] + D-xylulose 5-phosphate[cy] | several | - | YALI0F10923g | -
yli0039: erythrose kinase | D-erythrose 4-phosphate[cy] + ADP[cy] <=> ATP[cy] + erythrose[cy] | several | - | - | -